iEco1301_UTI89 (laurashub/BMI206IndividualProject): Glyoxylate Metabolism
Organism: an organism or community that the file does not name
4 reactions and 4 genes.

- 2 Glyoxylate + H+ -> 2-Hydroxy-3-oxopropanoate + CO2 in the cytosol. glyoxalate carboligase (EC 4.1.1.47), encoded by UTI89_C0538.
- ATP + (R)-Glycerate -> 3-Phospho-D-glycerate + ADP + H+ in the cytosol. glycerate kinase (EC 2.7.1.31), encoded by UTI89_C0544.
- Glyoxylate + H+ + Nicotinamide adenine dinucleotide - reduced -> Glycolate + Nicotinamide adenine dinucleotide in the cytosol. Glycolate dehydrogenase (NAD), encoded by (UTI89_C4132) or (UTI89_C1164).
- Glyoxylate + H+ + Nicotinamide adenine dinucleotide phosphate - reduced -> Glycolate + Nicotinamide adenine dinucleotide phosphate in the cytosol. Glycolate dehydrogenase (NADP) (EC 1.1.1.26), encoded by (UTI89_C1164) or (UTI89_C4132).